Aminobenzoate degradation in Nitrosococcus halophilus (strain Nc4)
Subsystem of Path2Models BMID000000141133, a genome-scale metabolic model of Nitrosococcus halophilus (strain Nc4). It holds 4 reactions and 6 genes.
The model assigns no subsystems; reactions are grouped by the KEGG pathway of their KEGG reaction, so a group may be only a fragment of its pathway. Arrows are two-way because the pipeline did not curate directions.

1. (S)-3-Hydroxybutanoyl-CoA hydro-lyase, EC 4.2.1.-, 4.2.1.116, 4.2.1.17, 4.2.1.55
   H2O + crotonoyl-CoA(4-) <=> (S)-3-hydroxybutanoyl-CoA(4-)  (intracellular)
   Genes: Nhal_2077 or Nhal_2479 or MetaCyc_GHH2_2536_MONOMER

2. 4-Nitrophenyl phosphate phosphohydrolase, EC 3.1.3.1, 3.1.3.2, 3.1.3.41
   H2O + 4-nitrophenyl phosphate <=> H(+) + 4-nitrophenolate + phosphate  (intracellular)
   Genes: Nhal_2102

3. Benzoyl phosphate phosphohydrolase, EC 3.6.1.7
   H2O + Benzoyl phosphate <=> 2 H(+) + benzoate + phosphate  (intracellular)
   Genes: Nhal_1075

4. Nitrile aminohydrolase, EC 3.5.5.1, 3.5.5.5, 3.5.5.7
   2 H2O + benzonitrile <=> NH4(+) + benzoate  (intracellular)
   Genes: Nhal_0547